The Consensus Genome-Scale Metabolic Model of Yeast (hongzhonglu/digital_cell_course): genome-scale metabolic model of Saccharomyces cerevisiae S288C
File BY4741_Unstressed_1784042189_BY53.xml in the GitHub repository hongzhonglu/digital_cell_course.

The model has 2599 reactions, 2302 metabolites and 770 genes. Metabolites by compartment: cytoplasm 755, extracellular 277, endoplasmic reticulum membrane 231, mitochondrion 213, lipid particle 116, mitochondrial membrane 109, cell envelope 102, endoplasmic reticulum 99, peroxisome 95, nucleus 72, Golgi membrane 70, vacuolar membrane 62, Golgi 56, vacuole 45.

Subsystems (reactions, genes):
- Exchange reaction: 273, 0
- SLIME reaction: 188, 0
- Transport [c, e]: 187, 81
- Inositol phosphate metabolism: 136, 14
- Glycerophospholipid metabolism: 120, 16
- Transport [c, m]: 110, 24
- Sphingoglycolipid metabolism: 90, 4
- Transport [erm, lp]: 78, 0
- Transport [c, erm]: 72, 3
- Purine metabolism: 71, 45
- Transport [ce, erm]: 52, 1
- Transport [c, n]: 49, 0
- Glycerolipid metabolism: 42, 18
- Pyrimidine metabolism: 42, 28
- Transport [er, g]: 40, 0
- Transport [erm, vm]: 40, 0
- Transport [c, v]: 39, 15
- Fatty acid degradation: 38, 2
- Transport [c, lp]: 34, 0
- Biosynthesis of unsaturated fatty acids: 33, 8
- Transport [erm, gm]: 32, 1
- Transport [c, ce]: 31, 8
- Steroid biosynthesis: 30, 17
- Transport [erm, mm]: 30, 0
- Transport [c, er]: 27, 3
- Cysteine and methionine metabolism: 26, 30
- Glycolysis / gluconeogenesis: 26, 42
- Transport [c, p]: 26, 0
- Arginine and proline metabolism: 25, 16
- Fatty acid ester pathway: 25, 25
- tRNA metabolism: 24, 25
- Glycine, serine and threonine metabolism: 24, 20
- Valine, leucine and isoleucine metabolism: 22, 11
- Phenylalanine, tyrosine and tryptophan biosynthesis: 20, 14
- Nicotinate and nicotinamide metabolism: 19, 20
- Tryptophan metabolism: 16, 13
- Complex alcohol metabolism: 16, 14
- Fatty acid biosynthesis: 16, 10
- Pyruvate metabolism: 14, 18
- Thiamine metabolism: 14, 9
- Transport [c, g]: 14, 2
- Transport [c, vm]: 14, 1
- Transport [c, mm]: 14, 0
- Sulfur metabolism: 13, 12
- Pentose phosphate pathway: 13, 19
- Citrate cycle (TCA cycle): 13, 22
- Terpenoid backbone biosynthesis: 13, 9
- Porphyrin and chlorophyll metabolism: 12, 21
- Alternate carbon metabolism: 12, 5
- Glutathione metabolism: 12, 19
- Histidine metabolism: 11, 8
- Riboflavin metabolism: 11, 13
- Sphingolipid metabolism: 11, 5
- Alanine, aspartate and glutamate metabolism: 11, 13
- Oxidative phosphorylation: 11, 54
- Pantothenate and coa biosynthesis: 10, 10
- Folate biosynthesis: 10, 8
- N-glycan biosynthesis: 10, 20
- Dipeptidases: 10, 2
- Arginine biosynthesis: 9, 7
- Tyrosine metabolism: 9, 7
- Growth: 9, 0
- Starch and sucrose metabolism: 8, 20
- Lysine metabolism: 8, 10
- Vitamin b6 metabolism: 8, 5
- Transport [erm, n]: 8, 0
- Transport [vm, gm]: 8, 0
- Transport [vm, ce]: 8, 0
- One carbon pool by folate: 7, 4
- Nitrogen metabolism: 7, 3
- Butanoate metabolism: 6, 5
- Glyoxylate and dicarboxylate metabolism: 6, 2
- Fructose and mannose metabolism: 6, 4
- Transport [c, gm]: 6, 0
- Transport [m, mm]: 6, 3
- Methylglyoxal metabolism: 6, 6
- Pentose and glucuronate interconversions: 5, 1
- Amino sugar and nucleotide sugar metabolism: 5, 4
- Galactose metabolism: 5, 2
- Transport [p, m]: 5, 0
- Ubiquinone and other terpenoid-quinone biosynthesis: 4, 1
- Phenylalanine metabolism: 4, 7
- Beta-alanine metabolism: 4, 3
- Transport [erm, er]: 4, 0
- Biotin metabolism: 2, 1
- Cellular response to anaerobic conditions: 2, 1
- C5-branched dibasic acid metabolism: 2, 0
- Superoxide metabolism: 2, 2
- Ascorbate and aldarate metabolism: 2, 1
- Taurine and hypotaurine metabolism: 2, 0
- Glycosylphosphatidylinositol (gpi)-anchor biosynthesis: 1, 1
- Propanoate metabolism: 1, 0
- Transport [m, v]: 1, 2
- Insect hormone biosynthesis: 1, 1

Biomass reaction biomass pseudoreaction: 55.3 ATP + 55.3 H2O + lipid + protein + carbohydrate + RNA + DNA + cofactor + ion => 55.3 ADP + biomass + 55.3 H+ + 55.3 phosphate